itaconate biosynthesis I in Citrus sinensis
Subsystem of Citrus_sinensis_SEED_model (dengxiao01/model_contorl), a genome-scale metabolic model of Citrus sinensis. It holds 3 reactions.
The model file names no subsystems; reactions are grouped by the subsystem or pathway that their identifiers have in BiGG, VMH, KEGG or MetaCyc, so a group may be only a fragment of its pathway.

1. CisAconEquiv (rxn30639_d0)
   cis-Aconitate [stroma_0] <-> cis-Aconitate [cytosol_0]
   Genes: unknown gene

2. CisAconEquiv (rxn30639_m0)
   cis-Aconitate [mitochondria_0] <-> cis-Aconitate [cytosol_0]
   Genes: unknown gene

3. CisAconEquiv (rxn30639_x0)
   cis-Aconitate [peroxisome_0] <-> cis-Aconitate [cytosol_0]
   Genes: unknown gene